# Nucleotide excision repair - Lactobacillus acidophilus FSI4
KEGG pathway laf03420
Organism: Lactobacillus acidophilus FSI4 (Prokaryotes > Bacteria > Bacilli > Lactobacillus)
Projected from a reference pathway through KEGG orthologs, so not all of it need apply to this organism.
Class: Genetic Information Processing > Replication and repair

Nucleotide excision repair (NER) is a mechanism to recognize and repair bulky DNA damage caused by compounds, environmental carcinogens, and exposure to UV-light. In humans hereditary defects in the NER pathway are linked to at least three diseases: xeroderma pigmentosum (XP), Cockayne syndrome (CS), and trichothiodystrophy (TTD). The repair of damaged DNA involves at least 30 polypeptides within two different sub-pathways of NER known as transcription-coupled repair (TCR-NER) and global genome repair (GGR-NER). TCR refers to the expedited repair of lesions located in the actively transcribed strand of genes by RNA polymerase II (RNAP II). In GGR-NER the first step of damage recognition involves XPC-hHR23B complex together with XPE complex (in prokaryotes, uvrAB complex). The following steps of GGR-NER and TCR-NER are similar.

Genes:
dnlJ (SD55_0554): DNA ligase (NAD+) [K01972; EC 6.5.1.2]
polA (SD55_1520): DNA polymerase I [K02335; EC 2.7.7.7]
pcrA (SD55_0553): ATP-dependent DNA helicase UvrD/PcrA/SRS2 [K03657; EC 5.6.2.4]
SD55_1678: ATP-dependent DNA helicase UvrD/PcrA/SRS2 [K03657; EC 5.6.2.4]
uvrA (SD55_0711): excinuclease ABC subunit A [K03701]
SD55_1017: excinuclease ABC subunit A [K03701]
uvrB (SD55_0710): excinuclease ABC subunit B [K03702]
uvrC (SD55_0962): excinuclease ABC subunit C [K03703]
trcF (SD55_0264): transcription-repair coupling factor (superfamily II helicase) [K03723; EC 5.6.2.4]
